Lactobacillus plantarum strain P22 (Tjmoutinho/Lactobacillus): Phenylalanine metabolism
Organism: Lactiplantibacillus plantarum
3 reactions and 4 genes.
The model file names no subsystems; reactions are grouped by the subsystem or pathway that their identifiers have in BiGG, VMH, KEGG or MetaCyc, so a group may be only a fragment of its pathway.

reaction | equation | compartment | EC | gene rule | PMID
2-phenylacetamide amidohydrolase | H2O + H+ + 2-Phenylacetamide ⇌ NH3 + PACT | cytosol | 3.5.1.4 | 1590_._325_._peg_._1432 | -
acetaldehyde:NAD+ oxidoreductase (CoA-acetylating) | NAD + CoA + Acetaldehyde ⇌ NADH + Acetyl-CoA + H+ | cytosol | 1.2.1.10 | 1590_._325_._peg_._1994 or 1590_._325_._peg_._2505 | -
L-Phenylalanine:2-oxoglutarate aminotransferase | 2-Oxoglutarate + L-Phenylalanine ⇌ L-Glutamate + Phenylpyruvate | cytosol | 2.6.1.1, 2.6.1.5, 2.6.1.57 | 1590_._325_._peg_._2914 | -

Genes: 1590_._325_._peg_._1432, 1590_._325_._peg_._1994, 1590_._325_._peg_._2505, 1590_._325_._peg_._2914